xanthine and xanthosine salvage in an organism or community that the file does not name
Subsystem of Rectum.out.p_ctg.gfa.seq.fa.len.linear.fa.bin.721 (ParkinsonLab/ChickenGIT_modeling), a genome-scale metabolic model of an organism or community that the file does not name. It holds 13 reactions and 5 genes.

1. Adenosine:phosphate alpha-D-ribosyltransferase (rxn01138_c0), EC 2.4.2.1
   Phosphate + Adenosine <=> Adenine + Ribose 1-phosphate  (cytosol)
   Genes: sequence_2_1140465_1139665 or sequence_2_1165439_1164750
   KEGG R01561; MetaNetX MNXR103343

2. Deoxyadenosine:orthophosphate ribosyltransferase (rxn01859_c0), EC 2.4.2.1
   Phosphate + Deoxyadenosine <=> Adenine + deoxyribose-1-phosphate  (cytosol)
   Genes: sequence_2_1140465_1139665 or sequence_2_1165439_1164750
   KEGG R02557; MetaNetX MNXR103344

3. Deoxyguanosine:orthophosphate ribosyltransferase (rxn01446_c0), EC 2.4.2.2, 2.4.2.4
   Phosphate + Deoxyguanosine <=> Guanine + deoxyribose-1-phosphate  (cytosol)
   Genes: sequence_2_1140465_1139665 or sequence_2_1165439_1164750 or sequence_2_1283776_1282580
   KEGG R01969; MetaNetX MNXR103346

4. GMP:diphosphate 5-phospho-alpha-D-ribosyltransferase (rxn00915_c0), EC 2.4.2.22
   PRPP + Guanine => H+ + PPi + GMP  (cytosol)
   Genes: sequence_1_144624_144088 or sequence_2_808589_809161
   KEGG R01229; MetaNetX MNXR100409

5. guanosine:phosphate alpha-D-ribosyltransferase (rxn01548_c0), EC 2.4.2.1
   Phosphate + Guanosine <=> Ribose 1-phosphate + Guanine  (cytosol)
   Genes: sequence_2_1140465_1139665 or sequence_2_1165439_1164750
   KEGG R02147; MetaNetX MNXR103345

6. inosine:phosphate alpha-D-ribosyltransferase (rxn01358_c0), EC 2.4.2.1
   Phosphate + Inosine <=> Ribose 1-phosphate + HYXN  (cytosol)
   Genes: sequence_2_1140465_1139665 or sequence_2_1165439_1164750
   KEGG R01863; MetaNetX MNXR103347

7. Deoxyinosine:orthophosphate ribosyltransferase (rxn01985_c0), EC 2.4.2.2, 2.4.2.4
   Phosphate + Deoxyinosine <=> HYXN + deoxyribose-1-phosphate  (cytosol)
   Genes: sequence_2_1140465_1139665 or sequence_2_1165439_1164750 or sequence_2_1283776_1282580
   KEGG R02748; MetaNetX MNXR103348

8. deoxyuridine:orthophosphate 2-deoxy-D-ribosyltransferase (rxn01799_c0), EC 2.4.2.2, 2.4.2.4
   Phosphate + Deoxyuridine <=> Uracil + deoxyribose-1-phosphate  (cytosol)
   Genes: sequence_2_1140465_1139665 or sequence_2_1165439_1164750 or sequence_2_1283776_1282580
   KEGG R02484; MetaNetX MNXR97818

9. purine-nucleoside:phosphate ribosyltransferase (rxn01684_c0), EC 2.4.2.1
   Phosphate + Nebularine <=> Ribose 1-phosphate + Purine  (cytosol)
   Genes: sequence_2_1140465_1139665 or sequence_2_1165439_1164750
   KEGG R08368; MetaNetX MNXR103350

10. N-Ribosylnicotinamide:orthophosphate ribosyltransferase (rxn01646_c0), EC 2.4.2.1
   Phosphate + N-Ribosylnicotinamide => H+ + Ribose 1-phosphate + Nicotinamide  (cytosol)
   Genes: sequence_2_1140465_1139665 or sequence_2_1165439_1164750
   KEGG R02294; MetaNetX MNXR103048

11. Nicotinate D-ribonucleoside:orthophosphate ribosyltransferase (rxn01647_c0), EC 2.4.2.1
   Phosphate + Nicotinate D-ribonucleoside => H+ + Ribose 1-phosphate + Niacin  (cytosol)
   Genes: sequence_2_1140465_1139665 or sequence_2_1165439_1164750
   KEGG R02295; MetaNetX MNXR102011

12. Xanthosine:orthophosphate ribosyltransferase (rxn01649_c0), EC 2.4.2.1
   Phosphate + Xanthosine => Ribose 1-phosphate + XAN  (cytosol)
   Genes: sequence_2_1140465_1139665 or sequence_2_1165439_1164750
   KEGG R02297; MetaNetX MNXR103349

13. XMP:pyrophosphate phosphoribosyltransferase (rxn01544_c0), EC 2.4.2.22
   PRPP + XAN => H+ + PPi + XMP  (cytosol)
   Genes: sequence_1_144624_144088 or sequence_2_808589_809161
   KEGG R02142; MetaNetX MNXR105243